Pathway: Biosynthesis of secondary metabolites - Ottowia testudinis (part 2 of 2)
KEGG pathway otd01110
Organism: Ottowia testudinis (Prokaryotes > Bacteria > Betaproteobacteria > Ottowia)
Projected from a reference pathway through KEGG orthologs, so not all of it need apply to this organism.

[Further reactions]
  trans,trans-Farnesyl diphosphate <=> all-trans-Octaprenyl diphosphate. trans,trans-Farnesyl diphosphate + 5 Isopentenyl diphosphate <=> all-trans-Octaprenyl diphosphate + 5 Diphosphate (R09248, EC 2.5.1.90). Catalysed by octaprenyl-diphosphate synthase: J1M35_04185.
  S-Farnesyl protein <=> Protein C-terminal S-farnesyl-L-cysteine. S-Farnesyl protein + H2O <=> Protein C-terminal S-farnesyl-L-cysteine + Peptide (R09845, EC 3.4.24.84). Catalysed by STE24 endopeptidase: J1M35_08560.
  Acyl-carrier protein + Malonyl-CoA <=> Malonyl-[acyl-carrier protein]. Malonyl-CoA + Acyl-carrier protein <=> CoA + Malonyl-[acyl-carrier protein] (R01626, EC 2.3.1.39). Catalysed by [acyl-carrier-protein] S-malonyltransferase: fabD (J1M35_11990).
  Acetyl-CoA <=> Malonyl-CoA. ATP + Acetyl-CoA + HCO3- <=> ADP + Orthophosphate + Malonyl-CoA (R00742, EC 6.4.1.2). Catalysed by acetyl-CoA carboxylase, biotin carboxylase subunit: accC (J1M35_17290); acetyl-CoA carboxylase carboxyl transferase subunit alpha: J1M35_05160; acetyl-CoA carboxylase carboxyl transferase subunit beta: J1M35_11825; acetyl-CoA carboxylase biotin carboxyl carrier protein: J1M35_17295.
  Acetaldehyde <=> Acetate. Acetaldehyde + NAD+ + H2O <=> Acetate + NADH + H+ (R00710, EC 1.2.1.3). Catalysed by aldehyde dehydrogenase (NAD+): J1M35_13685; alcohol / (R,R)-butanediol / aldehyde dehydrogenase: J1M35_02385.
  Acetate <=> Acetyl-CoA. ATP + Acetate + CoA <=> AMP + Diphosphate + Acetyl-CoA (R00235, EC 6.2.1.1). Catalysed by acetyl-CoA synthetase: J1M35_11890, acs (J1M35_14055).
  Propanoyl-CoA + Acetyl-CoA <=> 2-Methylacetoacetyl-CoA. Propanoyl-CoA + Acetyl-CoA <=> CoA + 2-Methylacetoacetyl-CoA (R00927, EC 2.3.1.16). Catalysed by acetyl-CoA acyltransferase: J1M35_09765, J1M35_18645.
  Malonyl-CoA <=> Dodecanoyl-[acyl-carrier protein]. Malonyl-CoA + Acetyl-CoA <=> Dodecanoyl-[acyl-carrier protein] (R11671). Catalysed by 3-oxoacyl-[acyl-carrier protein] reductase: J1M35_06075, fabG (J1M35_11020), fabG (J1M35_11985), J1M35_13745; enoyl-[acyl-carrier protein] reductase I: fabI (J1M35_11085), fabI (J1M35_18005); [acyl-carrier-protein] S-malonyltransferase: fabD.
  4-Hydroxybenzoyl-CoA <=> 4-Hydroxybenzoate. 4-Hydroxybenzoyl-CoA + H2O <=> 4-Hydroxybenzoate + CoA (R01301, EC 3.1.2.23). Catalysed by 4-hydroxybenzoyl-CoA thioesterase: J1M35_11655.
  Pyruvate <=> Phosphoenolpyruvate. ATP + Pyruvate + H2O <=> AMP + Phosphoenolpyruvate + Orthophosphate (R00199, EC 2.7.9.2). Catalysed by pyruvate, water dikinase: ppsA (J1M35_14550).
  Pyruvate <=> Phosphoenolpyruvate. ATP + Pyruvate <=> ADP + Phosphoenolpyruvate (R00200, EC 2.7.1.40). Catalysed by pyruvate kinase: pyk (J1M35_01540).
  Pyruvate <=> Acetyl-CoA. Pyruvate + CoA + NAD+ <=> Acetyl-CoA + CO2 + NADH + H+ (R00209, EC 1.2.1.104). Catalysed by pyruvate dehydrogenase E1 component: mdeB (J1M35_02580), aceE (J1M35_11625); dihydrolipoyl dehydrogenase: lpdA; pyruvate dehydrogenase E2 component (dihydrolipoyllysine-residue acetyltransferase): aceF (J1M35_11620).
  Pyruvate <=> Acetyl-CoA. 2 Reduced ferredoxin + Acetyl-CoA + CO2 + 2 H+ <=> 2 Oxidized ferredoxin + Pyruvate + CoA (R01196, EC 1.2.7.11). Catalysed by 2-oxoglutarate/2-oxoacid ferredoxin oxidoreductase subunit alpha: J1M35_08510; 2-oxoglutarate/2-oxoacid ferredoxin oxidoreductase subunit beta: J1M35_08515.
  Oxaloacetate <=> Phosphoenolpyruvate. GTP + Oxaloacetate <=> GDP + Phosphoenolpyruvate + CO2 (R00431, EC 4.1.1.32). Catalysed by phosphoenolpyruvate carboxykinase (GTP): J1M35_01820.
  Oxaloacetate <=> Phosphoenolpyruvate. ITP + Oxaloacetate <=> IDP + Phosphoenolpyruvate + CO2 (R00726, EC 4.1.1.32). Catalysed by phosphoenolpyruvate carboxykinase (GTP): J1M35_01820.
  L-Tyrosine <=> 3-(4-Hydroxyphenyl)pyruvate. L-Tyrosine + 2-Oxoglutarate <=> 3-(4-Hydroxyphenyl)pyruvate + L-Glutamate (R00734, EC 2.6.1.57, 2.6.1.9). Catalysed by histidinol-phosphate aminotransferase: J1M35_03960, J1M35_08250; aromatic-amino-acid transaminase: J1M35_15360.
  Dimethylallyl diphosphate <=> tRNA containing 6-isopentenyladenosine. Dimethylallyl diphosphate + tRNA adenine <=> Diphosphate + tRNA containing 6-isopentenyladenosine (R01122, EC 2.5.1.75). Catalysed by tRNA dimethylallyltransferase: miaA (J1M35_08800).
  Dimethylallyl diphosphate <=> 1-Hydroxy-2-methyl-2-butenyl 4-diphosphate. Dimethylallyl diphosphate + 2 Oxidized ferredoxin + H2O <=> 1-Hydroxy-2-methyl-2-butenyl 4-diphosphate + 2 Reduced ferredoxin + 2 H+ (R08210, EC 1.17.7.4). Catalysed by 4-hydroxy-3-methylbut-2-en-1-yl diphosphate reductase: ispH.
  L-Valine <=> 3-Methyl-2-oxobutanoic acid. L-Valine + Pyruvate <=> 3-Methyl-2-oxobutanoic acid + L-Alanine (R01215, EC 2.6.1.66). Catalysed by alanine-synthesizing transaminase: J1M35_12695.
  2-Oxoglutarate <=> Succinyl-CoA. 2 Reduced ferredoxin + Succinyl-CoA + CO2 + 2 H+ <=> 2 Oxidized ferredoxin + 2-Oxoglutarate + CoA (R01197, EC 1.2.7.11, 1.2.7.3). Catalysed by 2-oxoglutarate/2-oxoacid ferredoxin oxidoreductase subunit alpha: J1M35_08510; 2-oxoglutarate/2-oxoacid ferredoxin oxidoreductase subunit beta: J1M35_08515.
  2-Oxoglutarate <=> Succinyl-CoA. 2-Oxoglutarate + CoA + NAD+ <=> Succinyl-CoA + CO2 + NADH + H+ (R08549, EC 1.2.1.105). Catalysed by 2-oxoglutarate dehydrogenase E1 component: J1M35_15275; dihydrolipoyl dehydrogenase: lpdA; 2-oxoglutarate dehydrogenase E2 component (dihydrolipoamide succinyltransferase): odhB (J1M35_15270).
  L-Glutamate <=> 2-Oxoglutarate. 2 L-Glutamate + NADP+ <=> L-Glutamine + 2-Oxoglutarate + NADPH + H+ (R00114, EC 1.4.1.13). Catalysed by glutamate synthase (NADPH) large chain: J1M35_03815; glutamate synthase (NADPH) small chain: J1M35_03825.
  L-Glutamate <=> L-Glutamyl 5-phosphate. ATP + L-Glutamate <=> ADP + L-Glutamyl 5-phosphate (R00239, EC 2.7.2.11). Catalysed by glutamate 5-kinase: J1M35_04205.
  L-Glutamate <=> N-Acetyl-L-glutamate. Acetyl-CoA + L-Glutamate <=> CoA + N-Acetyl-L-glutamate (R00259, EC 2.3.1.1). Catalysed by glutamate N-acetyltransferase / amino-acid N-acetyltransferase: argJ (J1M35_04125); amino-acid N-acetyltransferase: argA (J1M35_11405).
  N-Acetyl-L-glutamate <=> N-Acetyl-L-glutamate 5-phosphate. ATP + N-Acetyl-L-glutamate <=> ADP + N-Acetyl-L-glutamate 5-phosphate (R02649, EC 2.7.2.8). Catalysed by acetylglutamate kinase: argB (J1M35_18680).
  Uroporphyrinogen I <=> Coproporphyrinogen I. Uroporphyrinogen I <=> Coproporphyrinogen I + 4 CO2 (R04972, EC 4.1.1.37). Catalysed by uroporphyrinogen decarboxylase: J1M35_03100.
  Heme <=> Heme O. Heme + H2O + trans,trans-Farnesyl diphosphate <=> Heme O + Diphosphate (R07411, EC 2.5.1.141). Catalysed by heme o synthase: J1M35_16230.
  Heme O <=> Heme A. Heme O + H2O + 2 Acceptor <=> Heme A + 2 Reduced acceptor (R07412, EC 1.17.99.9). Catalysed by heme a synthase: J1M35_16235.
  Heme <=> Biliverdin-IX-delta. Heme + 3 Reduced acceptor + 3 Oxygen <=> Biliverdin-IX-delta + CO + Fe2+ + 3 Acceptor + 3 H2O (R11816, EC 1.14.99.58). Catalysed by heme oxygenase (biliverdin-IX-beta and delta-forming): J1M35_13185, J1M35_14695.
  3-Phospho-D-glycerate <=> 3-Phospho-D-glyceroyl phosphate. ATP + 3-Phospho-D-glycerate <=> ADP + 3-Phospho-D-glyceroyl phosphate (R01512, EC 2.7.2.3). Catalysed by phosphoglycerate kinase: J1M35_01505.
  3-Phospho-D-glycerate <=> 3-Phosphonooxypyruvate. 3-Phospho-D-glycerate + NAD+ <=> 3-Phosphonooxypyruvate + NADH + H+ (R01513, EC 1.1.1.95). Catalysed by D-3-phosphoglycerate dehydrogenase / 2-oxoglutarate reductase: J1M35_01590, J1M35_14260.
  L-Serine <=> Pyruvate. L-Serine <=> Pyruvate + Ammonia (R00220, EC 4.3.1.17, 4.3.1.19). Catalysed by L-serine dehydratase: J1M35_14500; threonine dehydratase: J1M35_02130, ilvA (J1M35_04830), J1M35_16395, J1M35_17940.
  L-Serine <=> O-Phospho-L-serine. O-Phospho-L-serine + H2O <=> L-Serine + Orthophosphate (R00582, EC 3.1.3.3). Catalysed by phosphoserine phosphatase: serB (J1M35_16580).
  O-Phospho-L-serine <=> 3-Phosphonooxypyruvate. O-Phospho-L-serine + 2-Oxoglutarate <=> 3-Phosphonooxypyruvate + L-Glutamate (R04173, EC 2.6.1.52). Catalysed by phosphoserine aminotransferase: J1M35_01595.
  L-Cystathionine <=> L-Homocysteine. L-Cystathionine + H2O <=> L-Homocysteine + Ammonia + Pyruvate (R01286, EC 4.4.1.13). Catalysed by cysteine-S-conjugate beta-lyase: J1M35_15640.
  L-Homocysteine <=> L-Methionine. 5-Methyltetrahydrofolate + L-Homocysteine <=> Tetrahydrofolate + L-Methionine (R00946, EC 2.1.1.13). Catalysed by 5-methyltetrahydrofolate--homocysteine methyltransferase: J1M35_02055, J1M35_02100, metH (J1M35_02170).
  2-(2'-Methylthio)ethylmalic acid <=> 3-(2'-Methylthio)ethylmalic acid (R08620, EC 4.2.1.170). Catalysed by 3-isopropylmalate/(R)-2-methylmalate dehydratase large subunit: leuC.
  2-Oxo-5-methylthiopentanoic acid <=> Homomethionine. 2-Oxo-5-methylthiopentanoic acid + L-Amino acid <=> Homomethionine + 2-Oxo acid (R08622, EC 2.6.1.-). Catalysed by branched-chain amino acid aminotransferase: J1M35_19415.
  D-Glycerate <=> 2-Phospho-D-glycerate. D-Glycerate + ATP <=> 2-Phospho-D-glycerate + ADP (R08572, EC 2.7.1.165). Catalysed by glycerate 2-kinase: J1M35_06225.
  2-Phospho-D-glycerate <=> Phosphoenolpyruvate. 2-Phospho-D-glycerate <=> Phosphoenolpyruvate + H2O (R00658, EC 4.2.1.11). Catalysed by enolase 1/2/3: eno (J1M35_09470).
  2-Phospho-D-glycerate <=> 3-Phospho-D-glycerate (R01518, EC 5.4.2.11). Catalysed by 2,3-bisphosphoglycerate-dependent phosphoglycerate mutase: gpmA (J1M35_16815); 2,3-bisphosphoglycerate-dependent phosphoglycerate mutase: J1M35_07510, J1M35_17655.
  Ammonia <=> L-Glutamine. L-Glutamine + H2O <=> L-Glutamate + Ammonia (R00256, EC 3.5.1.38, 6.3.5.5). Catalysed by carbamoyl-phosphate synthase large subunit: carB; carbamoyl-phosphate synthase small subunit: carA; glutamin-(asparagin-)ase: J1M35_06600.
  L-Proline <=> (S)-1-Pyrroline-5-carboxylate. L-Proline + NAD+ <=> (S)-1-Pyrroline-5-carboxylate + NADH + H+ (R01248, EC 1.5.1.2). Catalysed by pyrroline-5-carboxylate reductase: J1M35_02920.
  L-Proline <=> (S)-1-Pyrroline-5-carboxylate. L-Proline + NADP+ <=> (S)-1-Pyrroline-5-carboxylate + NADPH + H+ (R01251, EC 1.5.1.2). Catalysed by pyrroline-5-carboxylate reductase: J1M35_02920.
  L-Proline <=> (S)-1-Pyrroline-5-carboxylate. L-Proline + Quinone <=> (S)-1-Pyrroline-5-carboxylate + Hydroquinone (R01253, EC 1.5.5.2). Catalysed by RHH-type transcriptional regulator, proline utilization regulon repressor / proline dehydrogenase / delta 1-pyrroline-5-carboxylate dehydrogenase: J1M35_00970.
  ATP + Glycerol <=> ADP + sn-Glycerol 3-phosphate (R00847, EC 2.7.1.30). Catalysed by glycerol kinase: glpK (J1M35_02930).
  Links D-Glyceraldehyde and D-Glycerate. D-Glyceraldehyde + NAD+ + H2O <=> D-Glycerate + NADH + H+ (R01752, EC 1.2.1.3). Catalysed by aldehyde dehydrogenase (NAD+): J1M35_13685.
  CDP-diacylglycerol <=> Phosphatidylserine. CDP-diacylglycerol + L-Serine <=> CMP + Phosphatidylserine (R01800, EC 2.7.8.8). Catalysed by CDP-diacylglycerol---serine O-phosphatidyltransferase: pssA (J1M35_02600), pssA (J1M35_13020).
  Phosphatidylserine <=> Phosphatidylethanolamine. Phosphatidylserine <=> Phosphatidylethanolamine + CO2 (R02055, EC 4.1.1.65). Catalysed by phosphatidylserine decarboxylase: psd (J1M35_19075).
  Phosphatidate <=> CDP-diacylglycerol. CTP + Phosphatidate <=> Diphosphate + CDP-diacylglycerol (R01799, EC 2.7.7.41). Catalysed by phosphatidate cytidylyltransferase: J1M35_05895, J1M35_17920.
  Phosphatidate <=> 1-Acyl-sn-glycerol 3-phosphate. Phosphatidate + CoA <=> 1-Acyl-sn-glycerol 3-phosphate + Acyl-CoA (R02241, EC 2.3.1.51). Catalysed by 1-acyl-sn-glycerol-3-phosphate acyltransferase: J1M35_04660, J1M35_20230.
  1,2-Diacyl-sn-glycerol <=> Phosphatidate. ATP + 1,2-Diacyl-sn-glycerol <=> ADP + Phosphatidate (R02240, EC 2.7.1.107). Catalysed by diacylglycerol kinase (ATP): J1M35_13065.
  Phosphatidylethanolamine <=> Phosphatidyl-N-methylethanolamine. S-Adenosyl-L-methionine + Phosphatidylethanolamine <=> S-Adenosyl-L-homocysteine + Phosphatidyl-N-methylethanolamine (R02056, EC 2.1.1.17). Catalysed by phosphatidylethanolamine/phosphatidyl-N-methylethanolamine N-methyltransferase: J1M35_00375, J1M35_17565.
  Phosphatidyl-N-methylethanolamine <=> Phosphatidyl-N-dimethylethanolamine. S-Adenosyl-L-methionine + Phosphatidyl-N-methylethanolamine <=> S-Adenosyl-L-homocysteine + Phosphatidyl-N-dimethylethanolamine (R03424, EC 2.1.1.71). Catalysed by phosphatidylethanolamine/phosphatidyl-N-methylethanolamine N-methyltransferase: J1M35_00375, J1M35_17565.
  Phosphatidyl-N-dimethylethanolamine <=> Phosphatidylcholine. S-Adenosyl-L-methionine + Phosphatidyl-N-dimethylethanolamine <=> S-Adenosyl-L-homocysteine + Phosphatidylcholine (R01320, EC 2.1.1.71). Catalysed by phosphatidylethanolamine/phosphatidyl-N-methylethanolamine N-methyltransferase: J1M35_00375, J1M35_17565.
  ADP <=> ATP. ATP + NDP <=> ADP + Nucleoside triphosphate (R00331, EC 2.7.4.6). Catalysed by nucleoside-diphosphate kinase: ndk (J1M35_15195).
  L-Glutamate 5-semialdehyde <=> L-Glutamyl 5-phosphate. L-Glutamate 5-semialdehyde + Orthophosphate + NADP+ <=> L-Glutamyl 5-phosphate + NADPH + H+ (R03313, EC 1.2.1.41). Catalysed by glutamate-5-semialdehyde dehydrogenase: J1M35_02540.
  N-Acetyl-L-glutamate 5-semialdehyde <=> N-Acetyl-L-glutamate 5-phosphate. N-Acetyl-L-glutamate 5-semialdehyde + Orthophosphate + NADP+ <=> N-Acetyl-L-glutamate 5-phosphate + NADPH + H+ (R03443, EC 1.2.1.38). Catalysed by N-acetyl-gamma-glutamyl-phosphate reductase: argC (J1M35_01190).
  S-Adenosylmethioninamine + Putrescine <=> Spermidine. S-Adenosylmethioninamine + Putrescine <=> 5'-Methylthioadenosine + Spermidine (R01920, EC 2.5.1.16). Catalysed by spermidine synthase: J1M35_01070, speE (J1M35_07930).
  L-Ornithine <=> L-Proline. L-Ornithine <=> L-Proline + Ammonia (R00671, EC 4.3.1.12). Catalysed by ornithine cyclodeaminase: J1M35_08330.
  sn-Glycerol 3-phosphate <=> Glycerone phosphate. sn-Glycerol 3-phosphate + NAD+ <=> Glycerone phosphate + NADH + H+ (R00842, EC 1.1.1.94). Catalysed by glycerol-3-phosphate dehydrogenase (NAD(P)+): J1M35_16795.
  sn-Glycerol 3-phosphate <=> Glycerone phosphate. sn-Glycerol 3-phosphate + NADP+ <=> Glycerone phosphate + NADPH + H+ (R00844, EC 1.1.1.94). Catalysed by glycerol-3-phosphate dehydrogenase (NAD(P)+): J1M35_16795.
  sn-Glycerol 3-phosphate <=> Glycerone phosphate. sn-Glycerol 3-phosphate + FAD <=> Glycerone phosphate + FADH2 (R00848, EC 1.1.5.3). Catalysed by glycerol-3-phosphate dehydrogenase: J1M35_02980.
  sn-Glycerol 3-phosphate <=> 1-Acyl-sn-glycerol 3-phosphate. Acyl phosphate + sn-Glycerol 3-phosphate <=> 1-Acyl-sn-glycerol 3-phosphate + Orthophosphate (R12241, EC 2.3.1.275). Catalysed by acyl phosphate:glycerol-3-phosphate acyltransferase: plsY (J1M35_07690).
  D-Ribulose 5-phosphate <=> D-Xylulose 5-phosphate (R01529, EC 5.1.3.1). Catalysed by ribulose-phosphate 3-epimerase: rpe (J1M35_02835).
  2-Polyprenyl-6-methoxy-1,4-benzoquinone <=> 2-Polyprenyl-3-methyl-6-methoxy-1,4-benzoquinone. 2-Polyprenyl-6-methoxy-1,4-benzoquinone + S-Adenosyl-L-methionine <=> 2-Polyprenyl-3-methyl-6-methoxy-1,4-benzoquinone + S-Adenosyl-L-homocysteine (R08774). Catalysed by demethylmenaquinone methyltransferase / 2-methoxy-6-polyprenyl-1,4-benzoquinol methylase: J1M35_13675, ubiE.
  2-Polyprenyl-3-methyl-6-methoxy-1,4-benzoquinone <=> 2-Polyprenyl-3-methyl-5-hydroxy-6-methoxy-1,4-benzoquinone. 2-Polyprenyl-3-methyl-6-methoxy-1,4-benzoquinone + Reduced acceptor + Oxygen <=> 2-Polyprenyl-3-methyl-5-hydroxy-6-methoxy-1,4-benzoquinone + Acceptor + H2O (R08775, EC 1.14.13.-). Catalysed by 3-demethoxyubiquinol 3-hydroxylase: coq7.
  D-Fructose 1,6-bisphosphate <=> Glycerone phosphate + D-Glyceraldehyde 3-phosphate (R01068, EC 4.1.2.13). Catalysed by fructose-bisphosphate aldolase, class II: J1M35_01555.
  D-Glyceraldehyde 3-phosphate <=> Glycerone phosphate (R01015, EC 5.3.1.1). Catalysed by triosephosphate isomerase (TIM): J1M35_07960.
  D-Glyceraldehyde 3-phosphate <=> 3-Phospho-D-glyceroyl phosphate. D-Glyceraldehyde 3-phosphate + Orthophosphate + NAD+ <=> 3-Phospho-D-glyceroyl phosphate + NADH + H+ (R01061, EC 1.2.1.12). Catalysed by glyceraldehyde 3-phosphate dehydrogenase (phosphorylating): gap (J1M35_01300).
  D-Glyceraldehyde 3-phosphate + D-Fructose 6-phosphate <=> D-Erythrose 4-phosphate + D-Xylulose 5-phosphate. D-Fructose 6-phosphate + D-Glyceraldehyde 3-phosphate <=> D-Erythrose 4-phosphate + D-Xylulose 5-phosphate (R01067, EC 2.2.1.1). Catalysed by transketolase: J1M35_01310.
  D-Glyceraldehyde 3-phosphate + Sedoheptulose 7-phosphate <=> D-Xylulose 5-phosphate + D-Ribose 5-phosphate. Sedoheptulose 7-phosphate + D-Glyceraldehyde 3-phosphate <=> D-Ribose 5-phosphate + D-Xylulose 5-phosphate (R01641, EC 2.2.1.1). Catalysed by transketolase: J1M35_01310.
  D-Ribose 5-phosphate <=> 5-Phospho-alpha-D-ribose 1-diphosphate. ATP + D-Ribose 5-phosphate <=> AMP + 5-Phospho-alpha-D-ribose 1-diphosphate (R01049, EC 2.7.6.1). Catalysed by ribose-phosphate pyrophosphokinase: J1M35_07060.
  D-Ribose 5-phosphate <=> D-Ribulose 5-phosphate (R01056, EC 5.3.1.6). Catalysed by ribose 5-phosphate isomerase A: rpiA (J1M35_11215).
  D-Glyceraldehyde 3-phosphate + Sedoheptulose 7-phosphate <=> D-Erythrose 4-phosphate + D-Fructose 6-phosphate. Sedoheptulose 7-phosphate + D-Glyceraldehyde 3-phosphate <=> D-Erythrose 4-phosphate + D-Fructose 6-phosphate (R08575, EC 2.2.1.2). Catalysed by transaldolase: tal (J1M35_04885).
  D-Fructose 6-phosphate <=> D-Fructose 1,6-bisphosphate. D-Fructose 1,6-bisphosphate + H2O <=> D-Fructose 6-phosphate + Orthophosphate (R00762, EC 3.1.3.11). Catalysed by fructose-1,6-bisphosphatase I: J1M35_07655.
  L-2-Aminoadipate <=> 2-Oxoadipate. L-2-Aminoadipate + 2-Oxoglutarate <=> 2-Oxoadipate + L-Glutamate (R01939, EC 2.6.1.39). Catalysed by 2-aminoadipate transaminase: J1M35_12275, J1M35_17980.
  2-Oxoadipate <=> Glutaryl-CoA. 2-Oxoadipate + CoA + NAD+ <=> Glutaryl-CoA + CO2 + NADH + H+ (R01933, EC 1.2.1.-). Catalysed by dihydrolipoyl dehydrogenase: lpdA; 2-oxoglutarate dehydrogenase E2 component (dihydrolipoamide succinyltransferase): odhB.
  Glutaryl-CoA <=> Crotonoyl-CoA. Glutaryl-CoA + Electron-transferring flavoprotein <=> Crotonoyl-CoA + Reduced electron-transferring flavoprotein + CO2 (R02488, EC 1.3.8.6). Catalysed by glutaryl-CoA dehydrogenase: J1M35_07235.
  Indole <=> L-Tryptophan. L-Serine + Indole <=> L-Tryptophan + H2O (R00674, EC 4.2.1.20). Catalysed by tryptophan synthase alpha chain: trpA; tryptophan synthase beta chain: trpB; tryptophan synthase beta chain: J1M35_16590.
  meso-2,6-Diaminoheptanedioate <=> L-2-Amino-6-oxoheptanedioate. meso-2,6-Diaminoheptanedioate + NADP+ + H2O <=> L-2-Amino-6-oxoheptanedioate + Ammonia + NADPH + H+ (R02755, EC 1.4.1.16). Catalysed by diaminopimelate dehydrogenase: J1M35_03835.
  L-Arginine <=> Urea + L-Ornithine. L-Arginine + H2O <=> L-Ornithine + Urea (R00551, EC 3.5.3.1). Catalysed by arginase: rocF (J1M35_00945).
  L-Arginine <=> Agmatine. L-Arginine <=> Agmatine + CO2 (R00566, EC 4.1.1.19). Catalysed by arginine decarboxylase: J1M35_11100.
  Agmatine <=> Putrescine. Agmatine + H2O <=> Putrescine + Urea (R01157, EC 3.5.3.11). Catalysed by agmatinase: speB (J1M35_06365).
  Propanoyl-CoA <=> (S)-Methylmalonyl-CoA. ATP + Propanoyl-CoA + HCO3- <=> ADP + Orthophosphate + (S)-Methylmalonyl-CoA (R01859, EC 6.4.1.3). Catalysed by propionyl-CoA carboxylase alpha subunit: J1M35_08460; propionyl-CoA carboxylase beta subunit: J1M35_08450.
  Prephenate <=> 3-(4-Hydroxyphenyl)pyruvate. Prephenate + NAD+ <=> 3-(4-Hydroxyphenyl)pyruvate + CO2 + NADH + H+ (R01728, EC 1.3.1.12). Catalysed by prephenate dehydrogenase: J1M35_15065.
  Isocitrate <=> Oxalosuccinate. Isocitrate + NADP+ <=> Oxalosuccinate + NADPH + H+ (R01899, EC 1.1.1.42). Catalysed by isocitrate dehydrogenase: icd (J1M35_16690), J1M35_16700.
  Oxalosuccinate <=> 2-Oxoglutarate. Oxalosuccinate <=> 2-Oxoglutarate + CO2 (R00268, EC 1.1.1.42). Catalysed by isocitrate dehydrogenase: icd, J1M35_16700.
  (S)-Malate <=> Fumarate. (S)-Malate <=> Fumarate + H2O (R01082, EC 4.2.1.2). Catalysed by fumarate hydratase, class I: J1M35_14065; fumarate hydratase, class II: fumC (J1M35_14060).
  alpha-D-Glucose 6-phosphate <=> beta-D-Glucose 6-phosphate (R02739, EC 5.1.3.15, 5.3.1.9). Catalysed by glucose-6-phosphate 1-epimerase: J1M35_03995; glucose-6-phosphate isomerase: pgi (J1M35_04890).
  alpha-D-Glucose 6-phosphate <=> beta-D-Fructose 6-phosphate (R02740, EC 5.3.1.9). Catalysed by glucose-6-phosphate isomerase: pgi.
  alpha-D-Glucose 6-phosphate <=> D-Fructose 6-phosphate (R13199, EC 5.3.1.9). Catalysed by glucose-6-phosphate isomerase: pgi.
  D-Gluconic acid <=> 6-Phospho-D-gluconate. ATP + D-Gluconic acid <=> ADP + 6-Phospho-D-gluconate (R01737, EC 2.7.1.12). Catalysed by gluconokinase: J1M35_16635.
  D-Glucose 6-phosphate <=> D-Fructose 6-phosphate (R00771, EC 5.3.1.9). Catalysed by glucose-6-phosphate isomerase: pgi.
  1D-myo-Inositol 3-phosphate <=> myo-Inositol. 1D-myo-Inositol 3-phosphate + H2O <=> myo-Inositol + Orthophosphate (R01187, EC 3.1.3.25). Catalysed by myo-inositol-1(or 4)-monophosphatase: J1M35_08770.
  L-Homoserine <=> O-Succinyl-L-homoserine. Succinyl-CoA + L-Homoserine <=> CoA + O-Succinyl-L-homoserine (R01777, EC 2.3.1.46). Catalysed by homoserine O-acetyltransferase/O-succinyltransferase: J1M35_20430.
  Succinate <=> Succinyl-CoA. ATP + Succinate + CoA <=> ADP + Orthophosphate + Succinyl-CoA (R00405, EC 6.2.1.5). Catalysed by succinyl-CoA synthetase alpha subunit: sucD (J1M35_01200); succinyl-CoA synthetase beta subunit: sucC (J1M35_01195).
  Succinate <=> Fumarate. Quinone + Succinate <=> Hydroquinone + Fumarate (R02164, EC 1.3.5.1). Catalysed by succinate dehydrogenase flavoprotein subunit: J1M35_12750; succinate dehydrogenase iron-sulfur subunit: J1M35_12755; succinate dehydrogenase cytochrome b subunit: sdhC (J1M35_12740); succinate dehydrogenase membrane anchor subunit: sdhD (J1M35_12745).
  L-Threonine <=> 2-Oxobutanoate. L-Threonine <=> 2-Oxobutanoate + Ammonia (R00996, EC 4.3.1.19). Catalysed by threonine dehydratase: J1M35_02130, ilvA, J1M35_16395, J1M35_17940.
  beta-Citronellol <=> (R)-(+)-Citronellal. beta-Citronellol + NAD+ <=> (R)-(+)-Citronellal + NADH + H+ (R10125, EC 1.1.1.-). Catalysed by citronellol/citronellal dehydrogenase: J1M35_19055.
  Penicillin <=> Penicilloic acid. Penicillin + H2O <=> Penicilloic acid (R06363, EC 3.5.2.6). Catalysed by beta-lactamase class A: bla (J1M35_07450).
  Fe-coproporphyrin III <=> Coproporphyrin III. Fe-coproporphyrin III + 2 H+ <=> Coproporphyrin III + Fe2+ (R11329, EC 4.99.1.9). Catalysed by protoporphyrin/coproporphyrin ferrochelatase: J1M35_04940.
  Aminofructose 6-phosphate <=> Iminoerythrose 4-phosphate. Aminofructose 6-phosphate + D-Ribose 5-phosphate <=> Iminoerythrose 4-phosphate + Sedoheptulose 7-phosphate (R06590, EC 2.2.1.1). Catalysed by transketolase: J1M35_01310.
  AMP <=> ADP. ATP + AMP <=> 2 ADP (R00127, EC 2.7.4.3). Catalysed by adenylate kinase: adk (J1M35_16755).
  IMP <=> 1-(5'-Phosphoribosyl)-5-formamido-4-imidazolecarboxamide. IMP + H2O <=> 1-(5'-Phosphoribosyl)-5-formamido-4-imidazolecarboxamide (R01127, EC 3.5.4.10). Catalysed by phosphoribosylaminoimidazolecarboxamide formyltransferase / IMP cyclohydrolase: purH (J1M35_04585).
  IMP <=> Xanthosine 5'-phosphate. IMP + NAD+ + H2O <=> Xanthosine 5'-phosphate + NADH + H+ (R01130, EC 1.1.1.205). Catalysed by IMP dehydrogenase: guaB (J1M35_10870).
  Xanthosine 5'-phosphate <=> Xanthosine. Xanthosine 5'-phosphate + H2O <=> Xanthosine + Orthophosphate (R02719, EC 3.1.3.5). Catalysed by 5'-nucleotidase: J1M35_16460; 5'/3'-nucleotidase: surE (J1M35_11320); 5'-nucleotidase / UDP-sugar diphosphatase: J1M35_07575.
  Xanthosine <=> Xanthine. Xanthosine + Orthophosphate <=> Xanthine + alpha-D-Ribose 1-phosphate (R02297, EC 2.4.2.1). Catalysed by purine/pyrimidine-nucleoside phosphorylase: J1M35_07735.
  L-Asparagine <=> L-Aspartate. L-Asparagine + H2O <=> L-Aspartate + Ammonia (R00485, EC 3.5.1.1, 3.5.1.38). Catalysed by L-asparaginase: J1M35_06150; glutamin-(asparagin-)ase: J1M35_06600.
  Sulfate <=> Adenylyl sulfate. ATP + Sulfate <=> Diphosphate + Adenylyl sulfate (R00529, EC 2.7.7.4). Catalysed by sulfate adenylyltransferase subunit 1: J1M35_09085; sulfate adenylyltransferase subunit 2: cysD (J1M35_09090).
  L-Asparagine <=> L-Aspartate. ATP + L-Aspartate + L-Glutamine + H2O <=> AMP + Diphosphate + L-Asparagine + L-Glutamate (R00578, EC 6.3.5.4). Catalysed by asparagine synthase (glutamine-hydrolysing): asnB (J1M35_13380).
  Ethanol <=> Acetaldehyde. Ethanol + NAD+ <=> Acetaldehyde + NADH + H+ (R00754, EC 1.1.1.1). Catalysed by S-(hydroxymethyl)glutathione dehydrogenase / alcohol dehydrogenase: J1M35_00575; alcohol dehydrogenase, propanol-preferring: J1M35_02365; alcohol / (R,R)-butanediol / aldehyde dehydrogenase: J1M35_02385.
  5-Phosphoribosylamine <=> 5-Phospho-alpha-D-ribose 1-diphosphate. 5-Phosphoribosylamine + Diphosphate + L-Glutamate <=> L-Glutamine + 5-Phospho-alpha-D-ribose 1-diphosphate + H2O (R01072, EC 2.4.2.14). Catalysed by amidophosphoribosyltransferase: purF (J1M35_16055).
  L-Leucine <=> 4-Methyl-2-oxopentanoate. L-Leucine + 2-Oxoglutarate <=> 4-Methyl-2-oxopentanoate + L-Glutamate (R01090, EC 2.6.1.42). Catalysed by branched-chain amino acid aminotransferase: J1M35_19415.
  Butanoyl-CoA <=> Crotonoyl-CoA. Butanoyl-CoA + FAD <=> FADH2 + Crotonoyl-CoA (R01175, EC 1.3.8.1, 1.3.8.7). Catalysed by butyryl-CoA dehydrogenase: J1M35_20355; acyl-CoA dehydrogenase: J1M35_14230, J1M35_19030.
  Apo-[acyl-carrier protein] <=> Acyl-carrier protein. CoA + Apo-[acyl-carrier protein] <=> Adenosine 3',5'-bisphosphate + Acyl-carrier protein (R01625, EC 2.7.8.7). Catalysed by holo-[acyl-carrier protein] synthase: J1M35_11905.
  (S)-3-Hydroxybutanoyl-CoA <=> Acetoacetyl-CoA. (S)-3-Hydroxybutanoyl-CoA + NAD+ <=> Acetoacetyl-CoA + NADH + H+ (R01975, EC 1.1.1.35). Catalysed by 3-hydroxyacyl-CoA dehydrogenase / enoyl-CoA hydratase / 3-hydroxybutyryl-CoA epimerase: J1M35_18975.
  N-Acetylornithine <=> N-Acetyl-L-glutamate 5-semialdehyde. N-Acetylornithine + 2-Oxoglutarate <=> N-Acetyl-L-glutamate 5-semialdehyde + L-Glutamate (R02283, EC 2.6.1.11). Catalysed by acetylornithine/N-succinyldiaminopimelate aminotransferase: J1M35_09340.
  (R,R)-Butane-2,3-diol <=> (R)-Acetoin. (R,R)-Butane-2,3-diol + NAD+ <=> (R)-Acetoin + NADH + H+ (R02946, EC 1.1.1.4). Catalysed by alcohol / (R,R)-butanediol / aldehyde dehydrogenase: J1M35_02385.
  (S)-3-Hydroxybutanoyl-CoA <=> Crotonoyl-CoA. (S)-3-Hydroxybutanoyl-CoA <=> Crotonoyl-CoA + H2O (R03026, EC 4.2.1.17). Catalysed by enoyl-CoA hydratase: J1M35_04395; 3-hydroxyacyl-CoA dehydrogenase / enoyl-CoA hydratase / 3-hydroxybutyryl-CoA epimerase: J1M35_18975.
  (S)-2-Methylbutanoyl-CoA <=> 2-Methylbut-2-enoyl-CoA. (S)-2-Methylbutanoyl-CoA + Acceptor <=> 2-Methylbut-2-enoyl-CoA + Reduced acceptor (R03172, EC 1.3.8.1, 1.3.8.7). Catalysed by butyryl-CoA dehydrogenase: J1M35_20355; acyl-CoA dehydrogenase: J1M35_14230, J1M35_19030.
  5-Phosphoribosylamine <=> 5'-Phosphoribosylglycinamide. ATP + 5-Phosphoribosylamine + Glycine <=> ADP + Orthophosphate + 5'-Phosphoribosylglycinamide (R04144, EC 6.3.4.13). Catalysed by phosphoribosylamine---glycine ligase: purD (J1M35_07285).
  5'-Phosphoribosylglycinamide <=> 5'-Phosphoribosyl-N-formylglycinamide. 10-Formyltetrahydrofolate + 5'-Phosphoribosylglycinamide <=> Tetrahydrofolate + 5'-Phosphoribosyl-N-formylglycinamide (R04325, EC 2.1.2.2). Catalysed by phosphoribosylglycinamide formyltransferase 1: J1M35_06180.
  2-(Formamido)-N1-(5'-phosphoribosyl)acetamidine <=> Aminoimidazole ribotide. ATP + 2-(Formamido)-N1-(5'-phosphoribosyl)acetamidine <=> ADP + Orthophosphate + Aminoimidazole ribotide (R04208, EC 6.3.3.1). Catalysed by phosphoribosylformylglycinamidine cyclo-ligase: J1M35_09410.
  Aminoimidazole ribotide <=> 5-Carboxyamino-1-(5-phospho-D-ribosyl)imidazole. ATP + Aminoimidazole ribotide + HCO3- <=> ADP + Orthophosphate + 5-Carboxyamino-1-(5-phospho-D-ribosyl)imidazole (R07404, EC 6.3.4.18). Catalysed by 5-(carboxyamino)imidazole ribonucleotide synthase: J1M35_00170.
  5-Carboxyamino-1-(5-phospho-D-ribosyl)imidazole <=> 1-(5-Phospho-D-ribosyl)-5-amino-4-imidazolecarboxylate (R07405, EC 5.4.99.18). Catalysed by 5-(carboxyamino)imidazole ribonucleotide mutase: purE (J1M35_00175).
  1-(5-Phospho-D-ribosyl)-5-amino-4-imidazolecarboxylate <=> 1-(5'-Phosphoribosyl)-5-amino-4-(N-succinocarboxamide)-imidazole. ATP + 1-(5-Phospho-D-ribosyl)-5-amino-4-imidazolecarboxylate + L-Aspartate <=> ADP + Orthophosphate + 1-(5'-Phosphoribosyl)-5-amino-4-(N-succinocarboxamide)-imidazole (R04591, EC 6.3.2.6). Catalysed by phosphoribosylaminoimidazole-succinocarboxamide synthase: J1M35_01580.
  1-(5'-Phosphoribosyl)-5-amino-4-(N-succinocarboxamide)-imidazole <=> 1-(5'-Phosphoribosyl)-5-amino-4-imidazolecarboxamide. 1-(5'-Phosphoribosyl)-5-amino-4-(N-succinocarboxamide)-imidazole <=> Fumarate + 1-(5'-Phosphoribosyl)-5-amino-4-imidazolecarboxamide (R04559, EC 4.3.2.2). Catalysed by adenylosuccinate lyase: purB (J1M35_01100).
  1-(5'-Phosphoribosyl)-5-amino-4-imidazolecarboxamide <=> 1-(5'-Phosphoribosyl)-5-formamido-4-imidazolecarboxamide. 10-Formyltetrahydrofolate + 1-(5'-Phosphoribosyl)-5-amino-4-imidazolecarboxamide <=> Tetrahydrofolate + 1-(5'-Phosphoribosyl)-5-formamido-4-imidazolecarboxamide (R04560, EC 2.1.2.3). Catalysed by phosphoribosylaminoimidazolecarboxamide formyltransferase / IMP cyclohydrolase: purH.
  (2S,3S)-3-Hydroxy-2-methylbutanoyl-CoA <=> 2-Methylacetoacetyl-CoA. (2S,3S)-3-Hydroxy-2-methylbutanoyl-CoA + NAD+ <=> 2-Methylacetoacetyl-CoA + NADH + H+ (R04203, EC 1.1.1.35). Catalysed by 3-hydroxyacyl-CoA dehydrogenase / enoyl-CoA hydratase / 3-hydroxybutyryl-CoA epimerase: J1M35_18975.
  (2S,3S)-3-Hydroxy-2-methylbutanoyl-CoA <=> 2-Methylbut-2-enoyl-CoA. (2S,3S)-3-Hydroxy-2-methylbutanoyl-CoA <=> 2-Methylbut-2-enoyl-CoA + H2O (R04204, EC 4.2.1.17). Catalysed by enoyl-CoA hydratase: J1M35_04395; 3-hydroxyacyl-CoA dehydrogenase / enoyl-CoA hydratase / 3-hydroxybutyryl-CoA epimerase: J1M35_18975.
  2-Octaprenyl-6-methoxy-1,4-benzoquinone <=> 2-Octaprenyl-3-methyl-6-methoxy-1,4-benzoquinone. 2-Octaprenyl-6-methoxy-1,4-benzoquinone + S-Adenosyl-L-methionine <=> 2-Octaprenyl-3-methyl-6-methoxy-1,4-benzoquinone + S-Adenosyl-L-homocysteine (R04990). Catalysed by demethylmenaquinone methyltransferase / 2-methoxy-6-polyprenyl-1,4-benzoquinol methylase: J1M35_13675, ubiE.
  2-Octaprenyl-3-methyl-5-hydroxy-6-methoxy-1,4-benzoquinone <=> Ubiquinone-8. 2-Octaprenyl-3-methyl-5-hydroxy-6-methoxy-1,4-benzoquinone + S-Adenosyl-L-methionine <=> Ubiquinone-8 + S-Adenosyl-L-homocysteine (R05614, EC 2.1.1.64). Catalysed by 2-polyprenyl-6-hydroxyphenyl methylase / 3-demethylubiquinone-9 3-methyltransferase: ubiG.
  Dihydro-heme d1 <=> Heme d1. Dihydro-heme d1 + Acceptor <=> Heme d1 + Reduced acceptor (R12698). Catalysed by dihydro-heme d1 dehydrogenase: J1M35_08975.
  UDP-glucose <=> D-Glucose 1-phosphate. UTP + D-Glucose 1-phosphate <=> Diphosphate + UDP-glucose (R00289, EC 2.7.7.9). Catalysed by UTP--glucose-1-phosphate uridylyltransferase: galU (J1M35_14295).
  D-Fructose <=> D-Fructose 6-phosphate. ATP + D-Fructose <=> ADP + D-Fructose 6-phosphate (R00760, EC 2.7.1.4). Catalysed by fructokinase: J1M35_09240.
  Prephytoene diphosphate <=> all-trans-Phytoene + Diphosphate (R07270, EC 2.5.1.32). Catalysed by 15-cis-phytoene synthase: hpnD.
  Enzyme N6-(dihydrolipoyl)lysine + NAD+ <=> Enzyme N6-(lipoyl)lysine + NADH + H+ (R07618, EC 1.8.1.4). Catalysed by dihydrolipoyl dehydrogenase: lpdA.

[Other genes on the map]
  plsX (J1M35_12000): phosphate acyltransferase PlsX [K03621; EC 2.3.1.274]

[Modules complete in this genome]
  Valine/isoleucine biosynthesis, pyruvate => valine / 2-oxobutanoate => isoleucine (M00019)
  Cysteine biosynthesis, serine => cysteine (M00021)
  Shikimate pathway, phosphoenolpyruvate + erythrose-4P => chorismate (M00022)
  Tryptophan biosynthesis, chorismate => tryptophan (M00023)
  Phenylalanine biosynthesis, chorismate => phenylpyruvate => phenylalanine (M00024)
  Riboflavin biosynthesis, plants and bacteria, GTP => riboflavin/FMN/FAD (M00125)
  Histidine biosynthesis, PRPP => histidine (M00026)
  Glyoxylate cycle (M00012)
  Threonine biosynthesis, aspartate => homoserine => threonine (M00018)
  Heme biosynthesis, plants and bacteria, glutamate => heme (M00121)
  Leucine biosynthesis, 2-oxoisovalerate => 2-oxoisocaproate (M00432)
  dTDP-L-Rha biosynthesis, Glc-1P => dTDP-L-Rha (M00793)

[Related pathways]
  Glycolysis / Gluconeogenesis; Citrate cycle (TCA cycle); Pentose phosphate pathway; Ascorbate and aldarate metabolism; Ubiquinone and other terpenoid-quinone biosynthesis; Arginine biosynthesis; Purine metabolism; Alanine, aspartate and glutamate metabolism; Glycine, serine and threonine metabolism; Monobactam biosynthesis; Cysteine and methionine metabolism; Valine, leucine and isoleucine degradation; Valine, leucine and isoleucine biosynthesis; Lysine biosynthesis; Carbapenem biosynthesis; Histidine metabolism; Tryptophan metabolism; Phenylalanine, tyrosine and tryptophan biosynthesis; Novobiocin biosynthesis; Cyanoamino acid metabolism; Starch and sucrose metabolism; Streptomycin biosynthesis; Polyketide sugar unit biosynthesis; Acarbose and validamycin biosynthesis; Glycerophospholipid metabolism; alpha-Linolenic acid metabolism; Glyoxylate and dicarboxylate metabolism; Butanoate metabolism; Riboflavin metabolism; Pantothenate and CoA biosynthesis; Porphyrin metabolism; Terpenoid backbone biosynthesis; Carotenoid biosynthesis; Biosynthesis of various plant secondary metabolites; Biosynthesis of siderophore group nonribosomal peptides
